beta-Alanine metabolism in Clostridium sordellii ATCC 9714
Subsystem of AGORA 1.03 Clostridium sordellii ATCC 9714, a genome-scale metabolic model of Clostridium sordellii ATCC 9714. It holds 4 reactions and 15 genes.

1. Aminobutyraldehyde Dehydrogenase (ABUTD), EC 1.2.1.-, 1.2.1.19, 1.2.1.3
   4-Aminobutanal + H2O + NAD+ → 4-Aminobutanoate + 2 H+ + NADH  (cytosol)
   Genes: (g.209151.CDS.4130 or g.209151.CDS.4187) or (g.209151.CDS.2838 or g.209151.CDS.2806)

2. 4-Aminobutyraldehyde:nad[c]+ oxidoreductase (ABUTR)
   4-Aminobutanal + H2O + NADP+ ⇌ 4-Aminobutanoate + 2 H+ + NADPH  (cytosol)
   Genes: g.209151.CDS.4187 or g.209151.CDS.4130

3. Aspartate 1-Decarboxylase (ASP1DC), EC 4.1.1.11, 4.1.1.15
   L-aspartate(1-) + H+ → beta-alanine + CO2  (cytosol)
   Genes: (g.209151.CDS.765 or g.209151.CDS.149 or g.209151.CDS.841 or g.209151.CDS.884 or g.209151.CDS.598 or g.209151.CDS.746 or g.209151.CDS.237) or (g.209151.CDS.5344 or g.209151.CDS.4379 or g.209151.CDS.4998 or g.209151.CDS.4511)

4. Beta-Aminopropion Aldehyde:NAD+ Oxidoreductase (BAMPPALDOX)
   beta-Aminopropion aldehyde + H2O + NAD+ → beta-alanine + 2 H+ + NADH  (cytosol)
   Genes: g.209151.CDS.4187 or g.209151.CDS.4130